One subsystem of BiGGr 562_34018, a genome-scale metabolic model of Escherichia coli (genome 562.34018): 68 reactions and 65 genes.
The model file names no subsystems; reactions are grouped by the subsystem or pathway that their identifiers have in BiGG, VMH, KEGG or MetaCyc, so a group may be only a fragment of its pathway.

reaction | equation | compartment | EC | gene rule | PMID
sulfate transport via ABC system (periplasm) | ATP(4-) [cytosol] + H2O [cytosol] + sulfate [periplasm] => ADP(3-) [cytosol] + hydron [cytosol] + phosphate [cytosol] + sulfate [cytosol] | several | 3.6.3.25 | (NCNIDKKO_04571 and NCNIDKKO_04572 and NCNIDKKO_04570 and NCNIDKKO_04573) or (NCNIDKKO_02389 and NCNIDKKO_02390 and NCNIDKKO_02388) or (NCNIDKKO_04570 and NCNIDKKO_04571 and NCNIDKKO_04572 and NCNIDKKO_05660) | -
nitrite transport in via proton symport, reversible (periplasm) | hydron [periplasm] + nitrite [periplasm] <=> hydron [cytosol] + nitrite [cytosol] | several | - | NCNIDKKO_03113 or NCNIDKKO_00425 | -
chloride transport out via proton antiport (2:1) (periplasm) | 2 chloride [periplasm] + hydron [cytosol] => 2 chloride [cytosol] + hydron [periplasm] | several | - | NCNIDKKO_01722 | -
potassium transport in via proton symport (periplasm) | hydron [periplasm] + potassium(1+) [periplasm] => hydron [cytosol] + potassium(1+) [cytosol] | several | - | (NCNIDKKO_05744 and NCNIDKKO_03202 and NCNIDKKO_00508) or NCNIDKKO_03144 or NCNIDKKO_05883 | -
selenate glutathione reductase | 4 glutathionate(1-) + 2 hydron + selenite(2-) => selenodiglutathione(2-) + glutathione disulfide(2-) + 3 H2O | cytosol | - | - | -
selenate glutathione reductase II | selenodiglutathione(2-) + hydron + NADPH(4-) => glutathioselenol(1-) + glutathionate(1-) + NADP(3-) | cytosol | - | - | -
selenate glutathione reductase III | glutathioselenol(1-) + NADPH(4-) => glutathionate(1-) + NADP(3-) + selanide | cytosol | - | - | -
arsenate reductase | arsenate(3-) + 2 glutathionate(1-) => arsenite(3-) + glutathione disulfide(2-) + H2O | cytosol | 1.20.4.1 | NCNIDKKO_04637 | -
magnesium (Mg+2) transport in/out via proton antiport (periplasm) | 2 hydron [cytosol] + magnesium(2+) [periplasm] <=> 2 hydron [periplasm] + magnesium(2+) [cytosol] | several | - | - | -
aerobactin secretion (to periplasm) | aerobactinate(3-) [cytosol] + hydron [periplasm] => aerobactinate(3-) [periplasm] + hydron [cytosol] | several | - | - | -
enterochelin transport (secretion periplasm) | enterobactin [periplasm] + hydron [periplasm] => enterobactin [extracellular space] + hydron [cytosol] | several | - | NCNIDKKO_00800 | -
ferroxidase | 4 iron(2+) + 4 hydron + dioxygen => 4 iron(3+) + 2 H2O | periplasm | 1.16.3.1 | NCNIDKKO_01678 or NCNIDKKO_00459 | -
iron (III) transport via ABC system (periplasm to cytoplasm) | ATP(4-) [cytosol] + iron(3+) [periplasm] + H2O [cytosol] => ADP(3-) [cytosol] + iron(3+) [cytosol] + hydron [cytosol] + phosphate [cytosol] | several | 3.6.3.30 | - | -
cadmium (Cd+2) transport out via proton antiport (periplasm) | cadmium(2+) [cytosol] + hydron [periplasm] => cadmium(2+) [periplasm] + hydron [cytosol] | several | - | NCNIDKKO_05662 or NCNIDKKO_02376 | -
cadmium (+2) transport in via permease (no H+) | cadmium(2+) [periplasm] => cadmium(2+) [cytosol] | several | - | NCNIDKKO_00793 | -
Cadmium (Cd+2) ABC transporter (periplasm) | ATP(4-) [cytosol] + cadmium(2+) [cytosol] + H2O [cytosol] => ADP(3-) [cytosol] + cadmium(2+) [periplasm] + hydron [cytosol] + phosphate [cytosol] | several | 3.6.3.3, 3.6.3.46 | NCNIDKKO_00284 | -
iron (II) transport in via proton symport (periplasm) | iron(2+) [periplasm] + hydron [periplasm] => iron(2+) [cytosol] + hydron [cytosol] | several | - | NCNIDKKO_04536 | -
iron (Fe+2) transport out via proton antiport (periplasm) | iron(2+) [cytosol] + hydron [periplasm] => iron(2+) [periplasm] + hydron [cytosol] | several | - | NCNIDKKO_05662 | -
iron (II) transport via ABC system (periplasm) | ATP(4-) [cytosol] + iron(2+) [periplasm] + H2O [cytosol] => ADP(3-) [cytosol] + iron(2+) [cytosol] + hydron [cytosol] + phosphate [cytosol] | several | - | NCNIDKKO_00379 | -
iron (+2) transport in via permease (no H+) | iron(2+) [periplasm] => iron(2+) [cytosol] | several | - | NCNIDKKO_00793 | -
sodium proton antiporter (H:NA is 1.5) (periplasm) | 3 hydron [periplasm] + 2 sodium(1+) [cytosol] => 3 hydron [cytosol] + 2 sodium(1+) [periplasm] | several | - | NCNIDKKO_03060 | -
calcium / sodium antiporter (1:1) | calcium(2+) [cytosol] + sodium(1+) [periplasm] <=> calcium(2+) [periplasm] + sodium(1+) [cytosol] | several | - | NCNIDKKO_00621 | -
sodium proton antiporter (H:NA is 2) (periplasm) | 2 hydron [periplasm] + sodium(1+) [cytosol] => 2 hydron [cytosol] + sodium(1+) [periplasm] | several | - | NCNIDKKO_01553 | -
sodium transport out via proton antiport (cytoplasm to periplasm) | hydron [periplasm] + sodium(1+) [cytosol] => hydron [cytosol] + sodium(1+) [periplasm] | several | - | NCNIDKKO_02490 or NCNIDKKO_03104 | -
zinc (Zn+2) transport out via proton antiport (periplasm) | hydron [periplasm] + zinc(2+) [cytosol] => hydron [cytosol] + zinc(2+) [periplasm] | several | - | NCNIDKKO_05662 or NCNIDKKO_02376 | -
zinc (Zn+2) transport via ABC system (periplasm) | ATP(4-) [cytosol] + H2O [cytosol] + zinc(2+) [periplasm] => ADP(3-) [cytosol] + hydron [cytosol] + phosphate [cytosol] + zinc(2+) [cytosol] | several | 3.6.3.5 | NCNIDKKO_03750 and NCNIDKKO_03749 and NCNIDKKO_03748 | -
Zinc (Zn+2) ABC transporter, efflux (periplasm) | ATP(4-) [cytosol] + H2O [cytosol] + zinc(2+) [cytosol] => ADP(3-) [cytosol] + hydron [cytosol] + phosphate [cytosol] + zinc(2+) [periplasm] | several | 3.6.3.5 | NCNIDKKO_00284 | -
zinc transport in via permease (no H+) | zinc(2+) [periplasm] => zinc(2+) [cytosol] | several | - | NCNIDKKO_00793 | -
potassium transport out via proton antiport (periplasm) | hydron [periplasm] + potassium(1+) [cytosol] => hydron [cytosol] + potassium(1+) [periplasm] | several | - | NCNIDKKO_00444 or NCNIDKKO_01587 or NCNIDKKO_03104 or NCNIDKKO_02490 | -
Potassium ABC transporter (periplasm) | ATP(4-) [cytosol] + H2O [cytosol] + potassium(1+) [periplasm] => ADP(3-) [cytosol] + hydron [cytosol] + potassium(1+) [cytosol] + phosphate [cytosol] | several | 3.6.3.10, 3.6.3.12 | NCNIDKKO_02325 and NCNIDKKO_02323 and NCNIDKKO_02322 | -
mercury (Hg+2) transport out via proton antiport (periplasm) | hydron [periplasm] + mercury(2+) [cytosol] => hydron [cytosol] + mercury(2+) [periplasm] | several | - | NCNIDKKO_05662 | -
sulfate transport in via proton symport (periplasm to cytoplasm) | hydron [periplasm] + sulfate [periplasm] => hydron [cytosol] + sulfate [cytosol] | several | - | NCNIDKKO_04562 | -
Cuprous Oxidase (Cu+1) | 4 copper(1+) + 4 hydron + dioxygen => 4 copper(2+) + 2 H2O | periplasm | 1.16.3 | NCNIDKKO_01678 | -
copper transport in via permease (no H+) | copper(2+) [periplasm] => copper(2+) [cytosol] | several | - | NCNIDKKO_00793 | -
Copper (Cu+2) ABC transporter (periplasm) | ATP(4-) [cytosol] + copper(2+) [cytosol] + H2O [cytosol] => ADP(3-) [cytosol] + copper(2+) [periplasm] + hydron [cytosol] + phosphate [cytosol] | several | 3.6.3, 3.6.3.4 | NCNIDKKO_00284 | -
cobalt (Co+2) transport out via proton antiport (periplasm) | cobalt(2+) [cytosol] + hydron [periplasm] => cobalt(2+) [periplasm] + hydron [cytosol] | several | - | NCNIDKKO_02376 or NCNIDKKO_05662 | -
cobalt transport in via permease (no H+) | cobalt(2+) [periplasm] => cobalt(2+) [cytosol] | several | - | NCNIDKKO_00793 or NCNIDKKO_05807 | -
Cobalt (Co+2) ABC transporter (periplasm) | ATP(4-) [cytosol] + cobalt(2+) [cytosol] + H2O [cytosol] => ADP(3-) [cytosol] + cobalt(2+) [periplasm] + hydron [cytosol] + phosphate [cytosol] | several | - | NCNIDKKO_00284 | -
calcium (Ca+2) transport out via proton antiport (periplasm) | calcium(2+) [cytosol] + hydron [periplasm] => calcium(2+) [periplasm] + hydron [cytosol] | several | - | NCNIDKKO_03104 | -
nickle (Ni+2) transport out via proton antiport (periplasm) | hydron [periplasm] + nickel(2+) [cytosol] => hydron [cytosol] + nickel(2+) [periplasm] | several | - | NCNIDKKO_05662 or NCNIDKKO_02376 | -
nickel transport via ABC system (uptake, periplasm) | ATP(4-) [cytosol] + H2O [cytosol] + nickel(2+) [periplasm] => ADP(3-) [cytosol] + hydron [cytosol] + nickel(2+) [cytosol] + phosphate [cytosol] | several | 3.6.3.24 | (NCNIDKKO_00272 and NCNIDKKO_00276 and NCNIDKKO_00273 and NCNIDKKO_00275 and NCNIDKKO_00274) or NCNIDKKO_01310 | -
Nickle (Ni+2) ABC transporter (periplasm) | ATP(4-) [cytosol] + H2O [cytosol] + nickel(2+) [cytosol] => ADP(3-) [cytosol] + hydron [cytosol] + nickel(2+) [periplasm] + phosphate [cytosol] | several | 3.6.3.24 | NCNIDKKO_00284 | -
nickel (+2) transport in via permease (no H+) | nickel(2+) [periplasm] => nickel(2+) [cytosol] | several | - | NCNIDKKO_05807 | -
manganese (Mn+2) transport out via proton antiport (periplasm) | hydron [periplasm] + manganese(2+) [cytosol] => hydron [cytosol] + manganese(2+) [periplasm] | several | - | NCNIDKKO_05662 or NCNIDKKO_02376 | -
manganese transport in via permease (no H+) | manganese(2+) [periplasm] => manganese(2+) [cytosol] | several | - | NCNIDKKO_00793 | -
phosphate reversible transport via symport (periplasm) | hydron [periplasm] + phosphate [periplasm] => hydron [cytosol] + phosphate [cytosol] | several | - | NCNIDKKO_00257 or NCNIDKKO_00869 | -
nitrate transport in via nitrite antiport (periplasm) | nitrite [cytosol] + nitrate [periplasm] => nitrite [periplasm] + nitrate [cytosol] | several | - | NCNIDKKO_03113 or NCNIDKKO_03342 | -
Enterochelin Esterase | enterobactin + 3 H2O => 3 N-(2,3-dihydroxybenzoyl)-L-serinate + 3 hydron | cytosol | 3.1.1 | NCNIDKKO_02199 | -
Copper (Cu +1) ABC transporter (periplasm) | ATP(4-) [cytosol] + copper(1+) [cytosol] + H2O [cytosol] => ADP(3-) [cytosol] + copper(1+) [periplasm] + hydron [cytosol] + phosphate [cytosol] | several | 3.6.3.54 | NCNIDKKO_02112 | -
Mercury (Hg+2) ABC transporter (periplasm) | ATP(4-) [cytosol] + H2O [cytosol] + mercury(2+) [cytosol] => ADP(3-) [cytosol] + hydron [cytosol] + mercury(2+) [periplasm] + phosphate [cytosol] | several | - | NCNIDKKO_00284 | -
silver transport out via proton antiport | silver(1+) [cytosol] + hydron [extracellular space] => silver(1+) [extracellular space] + hydron [cytosol] | several | - | NCNIDKKO_02182 and NCNIDKKO_02185 and NCNIDKKO_02183 and NCNIDKKO_02186 | -
ammonia reversible transport (periplasm) | ammonium [periplasm] <=> ammonium [cytosol] | several | - | NCNIDKKO_02061 | -
phosphate transport via ABC system (uptake, periplasm) | ATP(4-) [cytosol] + H2O [cytosol] + phosphate [periplasm] => ADP(3-) [cytosol] + hydron [cytosol] + 2 phosphate [cytosol] | several | 3.6.3.27 | NCNIDKKO_05910 and NCNIDKKO_05908 and NCNIDKKO_05907 and NCNIDKKO_05909 | -
tungstate transport via ABC system (periplasm) | ATP(4-) [cytosol] + H2O [cytosol] + tungstate [periplasm] => ADP(3-) [cytosol] + hydron [cytosol] + phosphate [cytosol] + tungstate [cytosol] | several | 3.6.3.55 | NCNIDKKO_02389 and NCNIDKKO_02390 and NCNIDKKO_02388 | -
molybdate transport via ABC system (periplasm) | ATP(4-) [cytosol] + H2O [cytosol] + molybdate [periplasm] => ADP(3-) [cytosol] + hydron [cytosol] + molybdate [cytosol] + phosphate [cytosol] | several | 3.6.3.29 | (NCNIDKKO_02389 and NCNIDKKO_02390 and NCNIDKKO_02388) or (NCNIDKKO_04570 and NCNIDKKO_04571 and NCNIDKKO_04572 and NCNIDKKO_05660) or (NCNIDKKO_04573 and NCNIDKKO_04570 and NCNIDKKO_04571 and NCNIDKKO_04572) | -
Magnesium (Mg+2) ABC transporter (ubtake, periplasm) | ATP(4-) [cytosol] + H2O [cytosol] + magnesium(2+) [periplasm] => ADP(3-) [cytosol] + hydron [cytosol] + magnesium(2+) [cytosol] + phosphate [cytosol] | several | 3.6.3.2 | NCNIDKKO_01310 | -
magnesium (+2) transport in via diffusion | magnesium(2+) [periplasm] => magnesium(2+) [cytosol] | several | - | NCNIDKKO_05807 | -
selenatenate transport via ABC system (periplasm) | ATP(4-) [cytosol] + H2O [cytosol] + selenate [periplasm] => ADP(3-) [cytosol] + hydron [cytosol] + phosphate [cytosol] + selenate [cytosol] | several | - | (NCNIDKKO_04571 and NCNIDKKO_04570 and NCNIDKKO_04573 and NCNIDKKO_04572) or (NCNIDKKO_04571 and NCNIDKKO_04570 and NCNIDKKO_05660 and NCNIDKKO_04572) | -
selenate reductase | menaquinol-8 + selenate => H2O + menaquinone-8 + selenite(2-) | cytosol | - | NCNIDKKO_03432 | -
chloride ion transport in via diffusion (periplasm) | chloride [periplasm] => chloride [cytosol] | several | - | NCNIDKKO_03436 | -
phosphate export via facillated diffusion (periplasm) | phosphate [cytosol] => phosphate [periplasm] | several | - | NCNIDKKO_05541 | -
aminoalkylphosphonate N-acetyltransferase | acetyl-CoA(4-) + (aminomethyl)phosphonate(1-) => (acetamidomethyl)phosphonate(1-) + coenzyme A(4-) | cytosol | - | NCNIDKKO_05420 | -
selenite ABC transporter (periplasm) | ATP(4-) [cytosol] + H2O [cytosol] + selenite(2-) [periplasm] => ADP(3-) [cytosol] + hydron [cytosol] + phosphate [cytosol] + selenite(2-) [cytosol] | several | - | (NCNIDKKO_04571 and NCNIDKKO_04570 and NCNIDKKO_04573 and NCNIDKKO_04572) or (NCNIDKKO_04571 and NCNIDKKO_04570 and NCNIDKKO_05660 and NCNIDKKO_04572) | -
o2 transport via diffusion (periplasm) | dioxygen [periplasm] <=> dioxygen [cytosol] | several | - | none (spontaneous) | -
Hydrogen sulfide oxidation | hydrogen sulfide + 2 dioxygen => 2 hydron + sulfate | cytosol | - | - | -
NO transport (diffusion) | nitric oxide [periplasm] <=> nitric oxide [cytosol] | several | - | none (spontaneous) | -
nitrious oxide transport (diffusion) | dinitrogen oxide [periplasm] <=> dinitrogen oxide [cytosol] | several | - | none (spontaneous) | -
SO2 transport via diffusion (periplasm) | sulfur dioxide [periplasm] <=> sulfur dioxide [cytosol] | several | - | none (spontaneous) | -

Subsystem: Inorganic Ion Transport and Metabolism